One subsystem of SRR9275484.asm1 (Gibbons-Lab/2021_microbiome_course_data), a genome-scale metabolic model of an organism or community that the file does not name: 5 reactions.
The model file names no subsystems; reactions are grouped by the subsystem or pathway that their identifiers have in BiGG, VMH, KEGG or MetaCyc, so a group may be only a fragment of its pathway.

- 4-Hydroxybenzoate + H+ + NADPH + O2 → 3,4-Dihydroxybenzoate + H2O + NADP+ in the cytosol. 4 hydroxybenzoate NADPHoxygen oxidoreductase  3 hydroxylating (EC 1.14.13.2, 1.14.13.33), no gene assigned.
- 3,4-Dihydroxybenzoate + O2 → Cis,cis-Butadiene-1,2,4-tricarboxylate + 2 H+ in the cytosol. Protocatechuate 3 4 dioxygenase (EC 1.13.11.3), no gene assigned.
- Cis,cis-Butadiene-1,2,4-tricarboxylate + H+ → 4-Carboxymuconolactone in the cytosol. 3 carboxy cis cis muconate cycloisomerase (EC 5.5.1.2), no gene assigned.
- 5-Oxo-4,5-dihydrofuran-2-acetate + H2O → 3-Oxoadipate + H+ in the cytosol. 3-oxoadipate enol-lactone hydrolase (EC 3.1.1.24), no gene assigned.
- 3-Oxoadipate + Succinyl-CoA → 3-Oxoadipyl-CoA + Succinate in the cytosol. 3-oxoadipate CoA-transferase (EC 2.8.3.6), no gene assigned.

Subsystem: Aromatic Compounds Degradation, B Ketoadipate pathway